Coenzyme A Biosynthesis in an organism or community that the file does not name
Subsystem of TBhypo2152Balanced (celawson87/reverseEcology), a genome-scale metabolic model of an organism or community that the file does not name. It holds 8 reactions and 7 genes.

- ATP + beta-Alanine + Pantoate → PPi + AMP + PAN in the cytoplasm. (R)-Pantoate:beta-alanine ligase (AMP-forming) (EC 6.3.2.1), encoded by kb|g.234891.CDS.836.
- ATP + PAN ⇌ ADP + 4-phosphopantothenate in the cytoplasm. ATP:pantothenate 4'-phosphotransferase (EC 2.7.1.33), encoded by kb|g.234891.CDS.279 or kb|g.234891.CDS.817.
- L-Cysteine + CTP + 4-phosphopantothenate → CMP + PPi + (R)-4'-Phosphopantothenoyl-L-cysteine in the cytoplasm. phosphopantothenate-cysteine ligase (EC 6.3.2.5), encoded by kb|g.234891.CDS.537.
- H+ + (R)-4'-Phosphopantothenoyl-L-cysteine → CO2 + Phosphopantetheine in the cytoplasm. N-[(R)-4'-Phosphopantothenoyl]-L-cysteine carboxy-lyase (EC 4.1.1.36), encoded by kb|g.234891.CDS.537 and kb|g.234891.CDS.537.
- ATP + Phosphopantetheine ⇌ PPi + Dephospho-CoA in the cytoplasm. ATP:pantetheine-4'-phosphate adenylyltransferase (EC 2.7.7.3), encoded by kb|g.234891.CDS.762.
- ATP + Dephospho-CoA → ADP + CoA in the cytoplasm. ATP:dephospho-CoA 3'-phosphotransferase (EC 2.7.1.24), encoded by kb|g.234891.CDS.106.
- ATP + L-Cysteine + 4-phosphopantothenate → PPi + (R)-4'-Phosphopantothenoyl-L-cysteine + AMP in the cytoplasm. (R)-4'-Phosphopantothenate:L-cysteine ligase (EC 6.3.2.5), encoded by kb|g.234891.CDS.537.
- H2O + 5-10-Methylenetetrahydrofolate + 3-Methyl-2-oxobutanoate ⇌ Tetrahydrofolate + 2-Dehydropantoate in the cytoplasm. 5,10-Methylenetetrahydrofolate:3-methyl-2-oxobutanoate (EC 2.1.2.11), encoded by kb|g.234891.CDS.56.

Genes: kb|g.234891.CDS.106, kb|g.234891.CDS.537, kb|g.234891.CDS.836, kb|g.234891.CDS.279, kb|g.234891.CDS.817, kb|g.234891.CDS.56, kb|g.234891.CDS.762